2702.454 (emmamglass/bacterialvaginosis_interactions): Reactions with no subsystem
Organism: Gardnerella vaginalis
91 reactions and 49 genes.
The model names genes by KEGG entries, such as lcr:LCRIS_00560. These are probably homologs, not this organism's own genes.

- 2-Dehydro-D-galactonate + NADP ⇌ 2,5-diketo-D-gluconate + NADPH + H+ in the cytosol. 2-dehydro-L-idonate:NADP+ 5-oxidoreductase (EC 1.1.1.274), encoded by lcr:LCRIS_00560 or gvg:HMPREF0421_20375.
- UDP-L-arabinofuranose ⇌ UDP-L-arabinose in the cytosol. Os03g0599800 protein (EC 5.4.99.30), encoded by lacy:A4V08_23345 or gvg:HMPREF0421_20414.
- 6-O-phosphonato-alpha-D-glucopyranose + NADP ⇌ NADPH + H+ + 6-phospho-D-glucono-1-5-lactone in the cytosol. Glucose 6-Phosphate Dehydrogenase (G6P-A) (EC 1.1.1.49), encoded by gvg:HMPREF0421_21326.
- N-Acetylmuramoyl-Ala + H2O ⇌ N-Acetyl-D-muramoate + L-Alanine in the cytosol. N-Acetylmuramoyl-Ala amidohydrolase (EC 3.5.1.28), encoded by lagl:BEN83_03485 or aur:HMPREF9243_1865 or aft:BBF96_05200 or cth:Cthe_0605 or mcu:HMPREF0573_11206.
- L-ala-L-gln + H2O ⇌ L-Alanine + L-Glutamine in the cytosol. aminopeptidase (ala-gln), no gene assigned.
- L-met-L-ala + H2O ⇌ L-Alanine + L-Methionine in the cytosol. aminopeptidase (met-ala), no gene assigned.
- 0.05 L-Histidine + 0.05 L-Tryptophan + 0.5 L-Alanine + 0.25 L-Arginine + 0.5 L-Asparagine + 0.5 L-Aspartate + 0.05 L-Cysteine + 0.25 L-Glutamine + 0.5 L-Glutamate + 0.5 Glycine + 0.5 L-Isoleucine + 0.5 L-Leucine + 0.5 L-Lysine + 0.25 L-Methionine + 0.5 L-Phenylalanine + 0.25 L-Proline + 0.5 L-Serine + 0.5 L-Threonine + 0.25 L-Tyrosine + 0.5 L-Valine + H2O + 20 ATP → Protein biosynthesis + 20 ADP + 20 Phosphate in the cytosol. Protein biosynthesis, no gene assigned.
- 0.4 Protein biosynthesis + 0.15 RNA transcription + 0.05 DNA replication + 0.05 Lipid + 0.2 Cell Wall polymer + 0.2 Cofactor Pool + 20 H2O + 20 ATP → Biomass + 20 ADP + 20 Phosphate in the cytosol. Biomass Reaction, no gene assigned.
- L-ala-L-leu + H2O ⇌ L-Alanine + L-Leucine in the cytosol. aminopeptidase (ala-leu), no gene assigned.
- L-ala-L-his + H2O ⇌ L-Alanine + L-Histidine in the cytosol. aminopeptidase (ala-his), no gene assigned.
- L-Glutamine + Chorismate → ABEE + Pyruvate + L-Glutamate + H+ in the cytosol. para-aminobenzoate synthetase component II, no gene assigned.
- 2-Hydroxyethyl-ThPP + Pyruvate ⇌ (2S)-2-hydroxy-2-methyl-3-oxobutanoate + TPP in the cytosol. (S)-2-Acetolactate pyruvate-lyase (carboxylating) (EC 2.2.1.6), encoded by gvh:HMPREF9231_0674.
- 2-Oxobutyrate + 2-Hydroxyethyl-ThPP ⇌ 2-Aceto-2-hydroxybutanoate + TPP in the cytosol. (S)-2-Aceto-2-hydroxybutanoate pyruvate-lyase (carboxylating) (EC 2.2.1.6), encoded by gvh:HMPREF9231_0674.
- Pyruvate + 2-Hydroxyethyl-ThPP ⇌ TPP + ALCTT in the cytosol. 2-Acetolactate pyruvate-lyase (carboxylating) (EC 2.2.1.6), encoded by gvh:HMPREF9231_0674.
- H2O + 1.5 O2 + Phosphate + Pyruvate + H+ ⇌ CO2 + 2 H2O2 + Acetylphosphate in the cytosol. Pyruvate Oxidase (2), no gene assigned.
- 0.005 Mn2+ + 0.005 Na+ + 0.005 Ca2+ + 0.005 K+ + 0.005 BIOT + 0.005 PAN + 0.005 Pyridoxol + 0.005 Folate + 0.005 Nicotinamide + 0.005 ABEE + 0.005 Riboflavin + 0.005 Thiamin + 0.005 Co2+ + 0.005 Mg + 0.005 Fe2+ + 0.005 Cl- + 0.005 Acetyl-CoA + 0.0005 CoA + 0.0005 FAD + 0.005 NAD + 0.005 NADH + 0.005 NADP + 0.005 NADPH + 0.005 ATP + 0.005 ADP + 0.5 Phosphate + 0.005 PPi + 0.005 GTP + 0.005 GDP → Cofactor Pool in the cytosol. Cofactor Pool, no gene assigned.
- 2 GTP ⇌ cdiGMP + 2 PPi + 2 H+ in the cytosol. Pled (EC 2.7.7.65), encoded by bmx:BMS_2753 or cap:CLDAP_13880 or gba:J421_2715 or mbu:Mbur_1899 or pcay:FRD00_28285 or bsed:DN745_08300.
- Adenylylselenate + ATP ⇌ 3'-Phosphoadenylylselenate + ADP + H+ in the cytosol. ATP:adenylylsulfate 3'-phosphotransferase (EC 2.7.1.25), encoded by abq:ABAZ39_06030 or rpe:RPE_1761 or azt:TSH58p_03810 or gak:X907_0578 or pmob:HG718_01310.
- dTDPglucose ⇌ dTDP-galactose in the cytosol. dTDPglucose 4-epimerase (EC 5.1.3.2), encoded by gvg:HMPREF0421_21174 or con:TQ29_09885.
- ATP + D-Fructose ⇌ D-fructose-6-phosphate + ADP + H+ in the cytosol. Fructokinase (EC 2.7.1.1, 2.7.1.4), encoded by gvh:HMPREF9231_0350.
- H2O + ATP + Selenomethionine ⇌ Se-Adenosylselenomethionine + Phosphate + PPi + H+ in the cytosol. Atp:L-Selenomethione S-Adenosyltransferase (EC 2.5.1.6), encoded by gvh:HMPREF9231_0802 or mcu:HMPREF0573_11248.
- H2S2O3 + O-Acetyl-L-serine + trdrd ⇌ Acetate + Sulfite + H+ + L-Cysteine + trdox in the cytosol. O3-Acetyl-L-serine acetate-lyase (adding hydrogen sulfide) (EC 2.5.1.47, 2.5.1.49), encoded by pfla:Pflav_073950 or gvh:HMPREF9231_0553.
- Citrate ⇌ Acetate + Oxaloacetate in the cytosol. Citrate Oxaloacetate-Lyase (Forming Acetate From The Pro-S Carboxymethyl Group Of Citrate) (EC 4.1.3.6), no gene assigned.
- 3 H2O + NADP + H2S ⇌ NADPH + 5 H+ + Sulfite in the cytosol. Hydrogen Sulfide Nadp Oxidoreductase, no gene assigned.
- Dethiobiotin + L-Cysteine → L-Alanine + 2 H+ + BIOT in the cytosol. biotin synthase (ala-L producing), no gene assigned.
- 14 Farnesylfarnesylgeraniol + 37 1-4-Dihydroxy-2-naphthoate ⇌ 27 CO2 + 14 PPi + 135 H+ + 47 2dmmq7 in the cytosol. R05617_c, encoded by gvh:HMPREF9231_0993.
- 1,2-Diacyl-3-O-(alpha-D-glucopyranosyl)-sn-glycerol + UDP-glucose ⇌ Glcalpha1->2Glcalpha1->3acyl2Gro + UDP in the cytosol. Udp-Glucose:1,2-Diacyl-3-O-(Alpha-D-Glucopyranosyl)-Sn-Glycerol (1->2) Glucosyltransferase (EC 2.4.1.208), encoded by fma:FMG_0874.
- Monocarboxylic acid amide + H2O ⇌ NH3 + Carboxylic acid in the cytosol. Monocarboxylic acid amide amidohydrolase (EC 3.5.1.4), encoded by lagg:B0E33_10030.
- Starch ⇌ Dextrin in the cytosol. Alpha-Amylase, Amy3, Putative / 1,4-Alpha-D-Glucan Glucanohydrolase, Putative (EC 3.2.1.1), encoded by gvh:HMPREF9231_1307 or gvh:HMPREF9231_0972.
- H2O + Melibiose ⇌ Galactose + ALPHA-D-GLUCOSE in the cytosol. Melibiose Galactohydrolase (Glc-A), encoded by bcor:BCOR_0138.
- Galactose + D-Glucose → LACT + H2O in the cytosol. B-Galactosidase (EC 3.2.1.108, 3.2.1.23), encoded by bbp:BBPR_0482 or nao:Y958_30200 or lrs:PX52LOC_03356 or alus:STSP2_02529 or gvh:HMPREF9231_1385.
- ATP + N-Acetyl-beta-D-glucosamine ⇌ 2-acetamido-2-deoxy-1-O-phosphonato-alpha-D-glucopyranose + ADP + H+ in the cytosol. ATP:N-acetyl-D-glucosamine 1-phosphotransferase (EC 2.7.1.162), encoded by mro:MROS_1678.
- tRNA with a 3' cytidine + CTP ⇌ tRNA with a 3' CC + PPi + H+ in the cytosol. CTP:tRNA cytidylyltransferase (EC 2.7.7.72), encoded by chu:CHU_2535.
- tRNA with a 3' CC + ATP ⇌ tRNA with a 3' CCA end + PPi + H+ in the cytosol. ATP:tRNA adenylyltransferase (EC 2.7.7.72), encoded by chu:CHU_2535.
- Cyanoglycoside + H2O ⇌ Cyanohydrin + D-Glucose in the cytosol. Cyanoglycoside glucohydrolase (EC 3.2.1.21), encoded by noa:BKM31_32915.
- Base Q + tRNA guanine ⇌ tRNA queuine + Guanine in the cytosol. tRNA-guanine:queuine tRNA-ribosyltransferase (EC 2.4.2.29), encoded by gvh:HMPREF9231_0066.
- Se-Adenosylselenohomocysteine + H2O ⇌ Selenohomocysteine + Adenosine in the cytosol. Se-Adenosylselenohomocysteine hydrolase (EC 3.3.1.1), encoded by gvg:HMPREF0421_20382.
- ATP + H2CO3 + Holo-[carboxylase] ⇌ Carboxybiotin-carboxyl-carrier protein + ADP + Phosphate + H+ in the cytosol. biotin carboxylase (EC 6.3.4.14), encoded by gvg:HMPREF0421_21230.
- 0.5 CTP + 0.5 UTP + 2 ATP + 0.5 GTP + H2O → RNA transcription + 2 ADP + 2 Phosphate + PPi in the cytosol. RNA transcription, no gene assigned.
- N-Acetyl-beta-D-mannosaminyl-1,4-N-acetyl-D- glucosaminyldiphosphoundecaprenol + CDPglycerol → Teichoic acid + CMP in the cytosol. Teichoic acid biosynthesis, no gene assigned.
- 0.05 Teichoic acid + 1.5 generic peptidoglycan (mass) → Cell Wall polymer in the cytosol. Gram positive cell wall biosynthesis, no gene assigned.
- Ornithine + p-hydroxyphenylpyruvate ⇌ L-Tyrosine + L-Glutamate5-semialdehyde in the cytosol. Ornithine Ketoacid Aminotransferase (EC 2.6.1.13), no gene assigned.
- 2 NO + NADH-P-OR-NOP + 2 O2 ⇌ 2 Nitrate + NAD(P)+ + H+ in the cytosol. Nitric Oxide,Nad(P)H:Oxygen Oxidoreductase (EC 1.14.12.17), no gene assigned.
- 1,2-Diacyl-sn-glycerol ditetradecanoyl + ATP ⇌ 1,2-ditetradecanoyl-sn-glycerol 3-phosphate + ADP in the cytosol. diacylglycerol kinase (n-C14:0) (EC 2.7.1.107), no gene assigned.
- CDP-1,2-ditetradecanoylglycerol + H2O ⇌ CMP + H+ + 1,2-ditetradecanoyl-sn-glycerol 3-phosphate in the cytosol. CDP-Diacylglycerol pyrophostatase (n-C14:0) (EC 3.6.1.26), no gene assigned.
- 1-tetradecanoyl-sn-glycerol 3-phosphate + H+ + Myristoyl-ACP ⇌ 1,2-ditetradecanoyl-sn-glycerol 3-phosphate + ACP in the cytosol. 1-tetradecanoyl-sn-glycerol 3-phosphate O-acyltransferase (n-C14:0) (EC 2.3.1.51), no gene assigned.
- Glycerol-3-phosphate + Myristoyl-ACP ⇌ 1-tetradecanoyl-sn-glycerol 3-phosphate + ACP in the cytosol. glycerol-3-phosphate acyltransferase (C14:0) (EC 2.3.1.15), no gene assigned.
- 3 O2 + 6 H+ + ProtoporphyrinogenIX ⇌ 6 H2O + Protoporphyrin in the cytosol. Protoporphyrinogen oxidase (EC 1.3.3.4), no gene assigned.
- ProtoporphyrinogenIX ⇌ 6 H+ + Protoporphyrin in the cytosol. protoporphyrinogen oxidase anaerobic, no gene assigned.
- L-Prolinylglycine + H2O → Glycine + 2 H+ + L-Proline in the cytosol. aminopeptidase (pro-gly) (EC 3.4.11.2), no gene assigned.
- H2O + CoA → Adenosine 3-5-bisphosphate + 2 H+ + Phosphopantetheine in the cytosol. acyl carrier protein synthase, mitochondrial, no gene assigned.
- Adenosine 3-5-bisphosphate + H2O → Phosphate + AMP in the cytosol. 3'(2'),5'-BISPHOSPHATE-NUCLEOTIDASE-RXN (EC 3.1.3.7), encoded by kst:KSMBR1_2007 or gvg:HMPREF0421_20492 or dal:Dalk_2742.
- dATP + 0.5 dCTP + TTP + 0.5 dGTP + 4 ATP + H2O → DNA replication + 4 ADP + 4 Phosphate + PPi in the cytosol. DNA replication, no gene assigned.
- CDP-1,2-dihexadecanoylglycerol + H2O ⇌ 1,2-dihexadecanoyl-sn-glycerol 3-phosphate + CMP + H+ in the cytosol. CDP-Diacylglycerol pyrophostatase (n-C16:0) (EC 3.6.1.26), no gene assigned.
- 1,2-Diacyl-sn-glycerol dihexadecanoyl + ATP ⇌ ADP + 1,2-dihexadecanoyl-sn-glycerol 3-phosphate in the cytosol. diacylglycerol kinase (n-C16:0) (EC 2.7.1.107), no gene assigned.
- Palmitoyl-CoA + 1-hexadecanoyl-sn-glycerol 3-phosphate ⇌ CoA + 1,2-dihexadecanoyl-sn-glycerol 3-phosphate in the cytosol. palmitoyl-1-acylglycerol-3-phosphate O-acyltransferase (EC 2.3.1.51), no gene assigned.
- 3 H2O + Selenide + 6 Oxidizedferredoxin ⇌ 7 H+ + Selenite + 6 Reducedferredoxin in the cytosol. Hydrogen-sulfide:ferredoxin oxidoreductase (EC 1.8.7.1), no gene assigned.
- 3 H2O + 3 NADPH + Selenide ⇌ 3 NADP + 10 H+ + Selenite in the cytosol. Hydrogen selenide:NADP+ oxidoreductase (EC 1.8.1.2), no gene assigned.
- ATP + CoA + tetracosanoate → Lignoceroyl-CoA + PPi + AMP + H+ in the cytosol. fatty-acid--CoA ligase (n-C24:0), peroxisomal, no gene assigned.
- 3 H2O + 3 NAD + 3 O2 + 3 CoA + Lignoceroyl-CoA ⇌ 3 NADH + 3 Acetyl-CoA + 3 H2O2 + 3 H+ + strcoa in the cytosol. fatty acid oxidation (tetradecansoyl-CoA), peroxisomal, no gene assigned.
- 6 H2O + 6 NAD + 5 O2 + 6 CoA + Tetradecenoyl-CoA ⇌ 6 NADH + 7 Acetyl-CoA + 5 H2O2 + 7 H+ in the cytosol. Fatty acid oxidation (double bond on odd num. carbon), peroxisomal, no gene assigned.
- strcoa + 1-octadecanoyl-sn-glycerol 3-phosphate + H+ ⇌ CoA + 1,2-dioctadecanoyl-sn-glycerol 3-phosphate in the cytosol. stearoyl-1-acylglycerol-3-phosphate O-acyltransferase (EC 2.3.1.51), no gene assigned.
- cardiolipin tetraoctadecanoyl + H2O ⇌ 1,2-dioctadecanoyl-sn-glycerol 3-phosphate + Phosphatidylglycerol dioctadecanoyl in the cytosol. cardiolipin hydrolase (periplasm, n-C18:0), no gene assigned.
- 0.005 Phosphatidylglycerophosphate ditetradecanoyl + 0.005 Phosphatidylglycerophosphate dihexadecanoyl + 0.005 Phosphatidylglycerol dioctadecanoyl + 0.005 Diglucosyl-1,2 dipalmitoylglycerol + 0.005 Diglucosyl-1,2 dimyristoylglycerol + 0.005 Monoglucosyl-1,2 dipalmitoylglycerol + 0.005 Monoglucosyl-1,2 dimyristoylglycerol → Lipid in the cytosol. Lipid composition, no gene assigned.
- 2 Phosphatidylglycerol dioctadecanoyl ⇌ Glycerol + cardiolipin tetraoctadecanoyl in the cytosol. cardiolipin synthase (periplasmic, n-C18:0), no gene assigned.
- 2 K+ [extracellular] + 3 Na+ [extracellular] + H2O [extracellular] + ATP [cytosol] ⇌ ADP [cytosol] + Phosphate [cytosol] + H+ [cytosol] + 2 K+ [cytosol] + 3 Na+ [cytosol]. Sodium Pump (EC 3.6.3.9, 7.2.2.l), no gene assigned.
- UDP-glucose + 1,2-Diacyl-sn-glycerol dihexadecanoyl ⇌ UDP + Monoglucosyl-1,2 dipalmitoylglycerol in the cytosol. palmitoyl-UDP-glucosyltransferase (monoglucosyl), no gene assigned.
- Monoglucosyl-1,2 dipalmitoylglycerol + UDP-glucose ⇌ Diglucosyl-1,2 dipalmitoylglycerol + UDP in the cytosol. palmitoyl-UDP-glucosyltransferase (diglucosyl), no gene assigned.
- H+ + Glycerol-3-phosphate + Palmitoyl-CoA ⇌ 1-hexadecanoyl-sn-glycerol 3-phosphate + CoA in the cytosol. Glycerol-3-Phosphate: Acyl-Coa Acyltransferase (16:0) (EC 2.3.1.15), no gene assigned.
- CTP + 6-O-phosphonato-beta-D-fructofuranose ⇌ 1,6-di-O-phosphonato-beta-D-fructofuranose + H+ + CDP in the cytosol. CTP:D-fructose-6-phosphate 1-phosphotransferase (EC 2.7.1.11), no gene assigned.
- UTP + 6-O-phosphonato-beta-D-fructofuranose ⇌ UDP + H+ + 1,6-di-O-phosphonato-beta-D-fructofuranose in the cytosol. UTP:D-fructose-6-phosphate 1-phosphotransferase (EC 2.7.1.11), no gene assigned.
- UDP-glucose + 1,2-Diacyl-sn-glycerol ditetradecanoyl ⇌ UDP + Monoglucosyl-1,2 dimyristoylglycerol in the cytosol. myristoyl-UDP-glucosyltransferase (monoglucosyl), no gene assigned.
- Monoglucosyl-1,2 dimyristoylglycerol + UDP-glucose ⇌ Diglucosyl-1,2 dimyristoylglycerol + UDP in the cytosol. myristoyl-UDP-glucosyltransferase (diglucosyl), no gene assigned.
- fructoselysine + ATP ⇌ fructoselysine Phosphate + ADP in the cytosol. Fructoselysine Kinase, no gene assigned.
- fructoselysine Phosphate + H2O ⇌ L-Lysine + H+ + D-glucose-6-phosphate in the cytosol. Fructoselysine phosphate deglycase, no gene assigned.
- 7 Isopentenyldiphosphate + Farnesyldiphosphate ⇌ 7 PPi + 7 H+ + (E,E,E,E,E,E,E,Z,Z) Decaprenyl diphosphate in the cytosol. Decaprenyl diphosphate synthase, no gene assigned.
- (E,E,E,E,E,E,E,Z,Z) Decaprenyl diphosphate + Isopentenyldiphosphate ⇌ PPi + H+ + Bactoprenyl diphosphate in the cytosol. undecaprenyl-diphosphate synthase, no gene assigned.
- UTP + Sedoheptulose7-phosphate ⇌ UDP + H+ + Sedoheptulose 1,7-bisphosphate in the cytosol. UTP:Sedoheptulose 7-phosphate 1-phosphotransferase (EC 2.7.1.11), no gene assigned.
- Undecaprenyl-diphospho-N-acetylmuramoyl-(N-acetylglucosamine)-L-alanyl-gamma-D-glutamyl-L-lysyl-D-alanyl-D-alanine + Undecaprenyl-diphospho-N-acetylmuramoyl--N-acetylglucosamine-L-ala-D-glu-meso-2-6-diaminopimeloyl-D-ala-D-ala + 4 ATP + H2O → generic peptidoglycan (mass) + Bactoprenyl diphosphate + 0.5 D-Alanine + 4 ADP + 4 Phosphate in the cytosol. Peptidoglycan synthesis, no gene assigned.
- UDP-N-acetylmuramoyl-L-alanyl-D-gamma-glutamyl-meso-2,6-diaminopimelate-D-alanine + H2O ⇌ D-Alanine + UDP-N-acetylmuramoyl-L-alanyl-D-gamma-glutamyl-meso-2-6-diaminopimelate in the cytosol. UDP-N-acetylmuramoyl-L-alanyl-D-gamma-glutamyl-meso-2,6-diaminopimelate-D-alanine L,D-carboxypeptidase, no gene assigned.
- 3 Quinolinate + H+ + 5 PRPP → 6 PPi + 13 CO + 3 Nicotinate ribonucleotide in the cytosol. Nicotinate Nucleotide Pyrophosphate Phosphoribosyltransferase Carboxylating, no gene assigned.
- Glycerol-3-phosphate + CDP-1,2-dihexadecanoylglycerol ⇌ CMP + Phosphatidylglycerophosphate dihexadecanoyl in the cytosol. Phosphatidylglycerol synthase (n-C16:0) (EC 2.7.8.5), no gene assigned.
- Glycerol-3-phosphate + CDP-1,2-ditetradecanoylglycerol ⇌ CMP + Phosphatidylglycerophosphate ditetradecanoyl in the cytosol. Phosphatidylglycerol synthase (n-C14:0) (EC 2.7.8.5), no gene assigned.
- ATP + UDP-MurNAc + L-alanine-D-glutamate-meso-2,6-diaminoheptanedioate-D-alanine ⇌ ADP + Phosphate + H+ + UDP-N-acetylmuramoyl-L-alanyl-D-gamma-glutamyl-meso-2,6-diaminopimelate-D-alanine in the cytosol. UDP-N-acetylmuramate:L-alanyl-gamma-D-glutamyl-meso-diaminopimelate-D-alanine ligase, no gene assigned.
- Isopentenyldiphosphate + Farnesylfarnesylgeraniol → Solanesyl diphosphate + PPi + H+ in the cytosol. (E)-Octaprenyl-Diphosphate:Isopentenyl-Diphosphate Octaprenyltranstransferase (EC 2.5.1.-, 2.5.1.84, 2.5.1.85), no gene assigned.
- Solanesyl diphosphate + Isopentenyldiphosphate → (2E,6E,10E,14E,18E,22E,26E,30E,34E)-3,7,11,15,19,23,27,31,35,39-decamethyltetraconta-2,6,10,14,18,22,26,30,34,38-decaen-1-yl diphosphate + PPi + H+ in the cytosol. OPPSYN-RXN (EC 2.5.1.-), no gene assigned.
- Isopentenyldiphosphate + (2E,6E,10E,14E,18E,22E,26E,30E,34E)-3,7,11,15,19,23,27,31,35,39-decamethyltetraconta-2,6,10,14,18,22,26,30,34,38-decaen-1-yl diphosphate → PPi + H+ + Bactoprenyl diphosphate in the cytosol. undecaprenyl-diphosphate synthase, no gene assigned.
- ADP + GTP + H+ ⇌ H2O + Phosphate + AppppA in the cytosol. 5',5'''-P-1,P-4-tetraphosphate phosphorylase, no gene assigned.
- NAD + TTP ⇌ NADP + H+ + dTDP in the cytosol. NAD kinase (dTTP) (EC 2.7.1.23), no gene assigned.
- 12 Reduced-ferredoxins + 40 H2O + 40 ATP + N2 ⇌ 12 Oxidized-ferredoxins + 40 ADP + 40 Phosphate + 2 NH3 + 26 H+ + 3 H2 in the cytosol. rxn41598_c (EC 1.18.6.2), no gene assigned.
- NAD + 2 Formate + 2 Oxidized-ferredoxins ⇌ NADH + 2 CO2 + H+ + 2 Reduced-ferredoxins in the cytosol. rxn41785_c (EC 1.17.1.11), no gene assigned.